Metabolic pathways - Eurypyga helias (sunbittern) (part 10 of 10)
KEGG pathway ehs01100
Organism: Eurypyga helias (sunbittern) (Eukaryotes > Animals > Birds > other Neoaves)
The steps and any description are KEGG's general ones. This genome's genes are matched to them by orthology.

## Further reactions
  2-Methylbut-2-enoyl-CoA <=> (S)-2-Methylbutanoyl-CoA. (S)-2-Methylbutanoyl-CoA + Acceptor <=> 2-Methylbut-2-enoyl-CoA + Reduced acceptor (R03172, EC 1.3.8.1, 1.3.8.5, 1.3.8.7). Catalysed by butyryl-CoA dehydrogenase: 104514991; acyl-CoA dehydrogenase: ACADM; short-chain 2-methylacyl-CoA dehydrogenase: ACADSB.
  CMP-2-aminoethylphosphonate <=> Diacylglyceryl-2-aminoethylphosphonate. CMP-2-aminoethylphosphonate + 1,2-Diacyl-sn-glycerol <=> CMP + Diacylglyceryl-2-aminoethylphosphonate (R04920, EC 2.7.8.1). Catalysed by ethanolaminephosphotransferase: SELENOI, 104514500.
  O-1-Alk-1-enyl-2-acyl-sn-glycero-3-phosphoethanolamine <=> 1-Alkyl-2-acylglycerophosphoethanolamine. 1-Alkyl-2-acylglycerophosphoethanolamine + 2 Ferrocytochrome b5 + Oxygen + 2 H+ <=> O-1-Alk-1-enyl-2-acyl-sn-glycero-3-phosphoethanolamine + 2 Ferricytochrome b5 + 2 H2O (R04571, EC 1.14.19.77). Catalysed by plasmanylethanolamine desaturase: PEDS1 (104515359).
  O-1-Alk-1-enyl-2-acyl-sn-glycero-3-phosphoethanolamine <=> 1-Alkenyl-2-acylglycerol. O-1-Alk-1-enyl-2-acyl-sn-glycero-3-phosphoethanolamine + CMP <=> 1-Alkenyl-2-acylglycerol + CDP-ethanolamine (R07384, EC 2.7.8.1). Catalysed by ethanolaminephosphotransferase: SELENOI, 104514500.
  O-1-Alk-1-enyl-2-acyl-sn-glycero-3-phosphoethanolamine <=> 2-Acyl-1-(1-alkenyl)-sn-glycero-3-phosphate. O-1-Alk-1-enyl-2-acyl-sn-glycero-3-phosphoethanolamine + H2O <=> 2-Acyl-1-(1-alkenyl)-sn-glycero-3-phosphate + Ethanolamine (R07385, EC 3.1.4.4). Catalysed by phospholipase D1/2: PLD1; phospholipase D3/4: PLD4.
  Phosphatidylinositol-3,4,5-trisphosphate <=> 1-Phosphatidyl-D-myo-inositol 4,5-bisphosphate. ATP + 1-Phosphatidyl-D-myo-inositol 4,5-bisphosphate <=> ADP + Phosphatidylinositol-3,4,5-trisphosphate (R04545, EC 2.7.1.153). Catalysed by phosphatidylinositol-4,5-bisphosphate 3-kinase catalytic subunit alpha/beta/delta: PIK3CD (104508009), PIK3CA (104515698); phosphatidylinositol-4,5-bisphosphate 3-kinase catalytic subunit gamma: PIK3CG (104502441).
  D-Galactosyl-N-acetyl-D-galactosaminyl-(N-acetylneuraminyl)-D-galactosyl-D-glucosylceramide <=> N-Acetyl-D-galactosaminyl-(N-acetylneuraminyl)-D-galactosyl-D-glucosylceramide. D-Galactosyl-N-acetyl-D-galactosaminyl-(N-acetylneuraminyl)-D-galactosyl-D-glucosylceramide + H2O <=> N-Acetyl-D-galactosaminyl-(N-acetylneuraminyl)-D-galactosyl-D-glucosylceramide + D-Galactose (R04633, EC 3.2.1.23). Catalysed by beta-galactosidase: GLB1.
  N-Acetyl-D-galactosaminyl-(N-acetylneuraminyl)-D-galactosyl-D-glucosylceramide <=> GM3. N-Acetyl-D-galactosaminyl-(N-acetylneuraminyl)-D-galactosyl-D-glucosylceramide + H2O <=> GM3 + N-Acetyl-D-galactosamine (R04586, EC 3.2.1.52). Catalysed by hexosaminidase: HEXA, HEXB.
  GM3 <=> Lactosylceramide. Lactosylceramide + N-Acetylneuraminate <=> GM3 + H2O (R03491, EC 3.2.1.18). Catalysed by sialidase-2/3/4: NEU4, NEU2.
  17alpha,21-Dihydroxy-5beta-pregnane-3,11,20-trione <=> Cortisone. 17alpha,21-Dihydroxy-5beta-pregnane-3,11,20-trione + NADP+ <=> Cortisone + NADPH + H+ (R02893, EC 1.3.1.3). Catalysed by 3-oxo-5-beta-steroid 4-dehydrogenase: 104514908.
  Dihydrocortisol <=> Cortisol. Dihydrocortisol + NADP+ <=> Cortisol + NADPH + H+ (R02841, EC 1.3.1.3). Catalysed by 3-oxo-5-beta-steroid 4-dehydrogenase: 104514908.
  21-Deoxycortisol <=> 11beta-Hydroxyprogesterone. 21-Deoxycortisol + [Oxidized NADPH---hemoprotein reductase] + H2O <=> 11beta-Hydroxyprogesterone + [Reduced NADPH---hemoprotein reductase] + Oxygen (R04852, EC 1.14.14.19). Catalysed by steroid 17alpha-monooxygenase / 17alpha-hydroxyprogesterone deacetylase: 104508633.
  5-Hydroxyindoleacetaldehyde <=> 5-Hydroxyindoleacetate. 5-Hydroxyindoleacetaldehyde + NAD+ + H2O <=> 5-Hydroxyindoleacetate + H+ + NADH (R04903, EC 1.2.1.3). Catalysed by aldehyde dehydrogenase (NAD+): ALDH2; aldehyde dehydrogenase family 9 member A1: ALDH9A1; aldehyde dehydrogenase family 7 member A1: ALDH7A1.
  5-Hydroxyindoleacetaldehyde <=> 5-Hydroxyindoleacetate. 5-Hydroxyindoleacetaldehyde + Oxygen + H2O <=> 5-Hydroxyindoleacetate + Hydrogen peroxide (R04904, EC 1.2.3.1). Catalysed by aldehyde oxidase: AOX1.
  5-Hydroxykynurenamine <=> 4,6-Dihydroxyquinoline. 5-Hydroxykynurenamine + H2O + Oxygen <=> 4,6-Dihydroxyquinoline + Ammonia + Hydrogen peroxide + H2O (R04908, EC 1.4.3.4). Catalysed by monoamine oxidase: 104514362, 104514363.
  5-Hydroxykynurenamine <=> 5-Hydroxykynurenine. 5-Hydroxykynurenamine + CO2 <=> 5-Hydroxykynurenine (R04909, EC 4.1.1.28). Catalysed by aromatic-L-amino-acid/L-tryptophan decarboxylase: DDC.
  Se-Methyl-L-selenocysteine <=> Methaneselenol. Se-Methyl-L-selenocysteine + H2O <=> Pyruvate + Ammonia + Methaneselenol (R09366, EC 4.4.1.1, 4.4.1.13). Catalysed by kynurenine---oxoglutarate transaminase / cysteine-S-conjugate beta-lyase / glutamine---phenylpyruvate transaminase: KYAT3, KYAT1; cystathionine gamma-lyase: CTH.
  L-Selenocystathionine <=> Selenohomocysteine. L-Selenocystathionine + H2O <=> Selenohomocysteine + Ammonia + Pyruvate (R04941, EC 4.4.1.13). Catalysed by kynurenine---oxoglutarate transaminase / cysteine-S-conjugate beta-lyase / glutamine---phenylpyruvate transaminase: KYAT3, KYAT1.
  Selenohomocysteine <=> L-Selenomethionine. Selenohomocysteine + 5-Methyltetrahydropteroyltri-L-glutamate <=> L-Selenomethionine + Tetrahydropteroyltri-L-glutamate (R09365, EC 2.1.1.13). Catalysed by 5-methyltetrahydrofolate--homocysteine methyltransferase: MTR.
  L-Selenomethionine <=> Methaneselenol. L-Selenomethionine + H2O <=> Methaneselenol + Ammonia + 2-Oxobutanoate (R04770, EC 4.4.1.1). Catalysed by cystathionine gamma-lyase: CTH.
  L-Selenomethionine <=> Selenomethionyl-tRNA(Met). ATP + L-Selenomethionine + tRNA(Met) <=> AMP + Diphosphate + Selenomethionyl-tRNA(Met) (R04773, EC 6.1.1.10). Catalysed by methionyl-tRNA synthetase: MARS1 (104516541), MARS2 (104516776).
  GA1 <=> GA2. GA1 + H2O <=> GA2 + D-Galactose (R05112, EC 3.2.1.23). Catalysed by beta-galactosidase: GLB1.
  GA2 <=> Lactosylceramide. GA2 + H2O <=> Lactosylceramide + N-Acetyl-D-galactosamine (R03492, EC 3.2.1.52). Catalysed by hexosaminidase: HEXA, HEXB.
  trans-3-Chloroacrylic acid <=> trans-3-Chloroallyl aldehyde. trans-3-Chloroallyl aldehyde + H2O <=> trans-3-Chloroacrylic acid + 2 H+ (R05237, EC 1.2.1.3). Catalysed by aldehyde dehydrogenase (NAD+): ALDH2.
  trans-3-Chloroallyl aldehyde <=> trans-3-Chloro-2-propene-1-ol. trans-3-Chloro-2-propene-1-ol + NAD+ <=> trans-3-Chloroallyl aldehyde + NADH + H+ (R05233, EC 1.1.1.1). Catalysed by S-(hydroxymethyl)glutathione dehydrogenase / alcohol dehydrogenase: 104508885.
  cis-3-Chloroacrylic acid <=> cis-3-Chloroallyl aldehyde. cis-3-Chloroallyl aldehyde + H2O <=> cis-3-Chloroacrylic acid + 2 H+ (R05238, EC 1.2.1.3). Catalysed by aldehyde dehydrogenase (NAD+): ALDH2.
  cis-3-Chloroallyl aldehyde <=> cis-3-Chloro-2-propene-1-ol. cis-3-Chloro-2-propene-1-ol + NAD+ <=> cis-3-Chloroallyl aldehyde + NADH + H+ (R05234, EC 1.1.1.1). Catalysed by S-(hydroxymethyl)glutathione dehydrogenase / alcohol dehydrogenase: 104508885.
  Chloroacetic acid <=> Chloroacetaldehyde. Chloroacetaldehyde + NAD+ + H2O <=> Chloroacetic acid + NADH + H+ (R05286, EC 1.2.1.3). Catalysed by aldehyde dehydrogenase (NAD+): ALDH2.
  1-Phosphatidyl-1D-myo-inositol 3,5-bisphosphate <=> 1-Phosphatidyl-1D-myo-inositol 3-phosphate. ATP + 1-Phosphatidyl-1D-myo-inositol 3-phosphate <=> ADP + 1-Phosphatidyl-1D-myo-inositol 3,5-bisphosphate (R05802, EC 2.7.1.150). Catalysed by 1-phosphatidylinositol-3-phosphate 5-kinase: PIKFYVE (104507670).
  Sialyl-Tn antigen <=> Tn antigen. CMP-N-acetylneuraminate + Tn antigen <=> CMP + Sialyl-Tn antigen (R05911, EC 2.4.3.3). Catalysed by alpha-N-acetylgalactosaminide alpha-2,6-sialyltransferase (sialyltransferase 7A): ST6GALNAC1.
  GD1a <=> GM1b. CMP-N-acetylneuraminate + GM1b <=> CMP + GD1a (R05959, EC 2.4.3.7). Catalysed by N-acetylgalactosaminide alpha-2,6-sialyltransferase (sialyltransferase 7C): ST6GALNAC3; N-acetylgalactosaminide alpha-2,6-sialyltransferase (sialyltransferase 7E): 104513781.
  Forssman antigen <=> Globoside. UDP-N-acetyl-D-galactosamine + Globoside <=> UDP + Forssman antigen (R05965, EC 2.4.1.88). Catalysed by globoside alpha-N-acetylgalactosaminyltransferase: 104507797.
  Forssman antigen <=> Globoside. H2O + Forssman antigen <=> N-Acetyl-D-galactosamine + Globoside (R05966, EC 3.2.1.49). Catalysed by alpha-N-acetylgalactosaminidase: NAGA (104514134).
  Sialyl-3-paragloboside <=> IV3NeuAc,III3Fuc-nLc4Cer. GDP-L-fucose + Sialyl-3-paragloboside <=> GDP + IV3NeuAc,III3Fuc-nLc4Cer (R06075, EC 2.4.1.65, 2.4.1.-). Catalysed by galactoside 3(4)-fucosyltransferase 3: 104507394; galactoside alpha-1,3-fucosyltransferase 7: FUT7 (104506980).
  Fuc-Lc4Cer <=> Lc4Cer. GDP-L-fucose + Lc4Cer <=> GDP + Fuc-Lc4Cer (R06155, EC 2.4.1.65). Catalysed by galactoside 3(4)-fucosyltransferase 3: 104507394.
  Type IA glycolipid <=> ALeb glycolipid. GDP-L-fucose + Type IA glycolipid <=> GDP + ALeb glycolipid (R06162, EC 2.4.1.65). Catalysed by galactoside 3(4)-fucosyltransferase 3: 104507394.
  11H-14,15-EETA <=> 15(S)-HPETE. 15(S)-HPETE <=> 11H-14,15-EETA (R07043, EC 1.14.14.1). Catalysed by cytochrome P450 family 2 subfamily C: 104504230, 104516609; cytochrome P450 family 2 subfamily J: 104505453, 104509239.
  15(S)-HPETE <=> (15S)-15-Hydroxy-5,8,11-cis-13-trans-eicosatetraenoate. 2 Glutathione + 15(S)-HPETE <=> Glutathione disulfide + (15S)-15-Hydroxy-5,8,11-cis-13-trans-eicosatetraenoate + H2O (R07035, EC 1.11.1.12). Catalysed by phospholipid-hydroperoxide glutathione peroxidase: GPX4.
  15(S)-HPETE <=> 15H-11,12-EETA (R07042, EC 1.14.14.1). Catalysed by cytochrome P450 family 2 subfamily C: 104504230, 104516609; cytochrome P450 family 2 subfamily J: 104505453, 104509239.
  15H-11,12-EETA <=> 11,12,15-THETA. 15H-11,12-EETA + H2O <=> 11,12,15-THETA (R07044, EC 1.14.14.1). Catalysed by cytochrome P450 family 2 subfamily J: 104505453, 104509239.
  11H-14,15-EETA <=> 11,14,15-THETA. 11H-14,15-EETA + H2O <=> 11,14,15-THETA (R07045, EC 1.14.14.1). Catalysed by cytochrome P450 family 2 subfamily J: 104505453, 104509239.
  19(S)-HETE <=> Arachidonate. Arachidonate + [Reduced NADPH---hemoprotein reductase] + Oxygen <=> 19(S)-HETE + [Oxidized NADPH---hemoprotein reductase] + H2O (R07046, EC 1.14.14.1). Catalysed by cytochrome P450 family 2 subfamily J: 104505453, 104509239.
  9(10)-EpOME <=> Linoleate. Linoleate + Oxygen + NADPH + H+ <=> 9(10)-EpOME + NADP+ + H2O (R07055, EC 1.14.14.1). Catalysed by cytochrome P450 family 2 subfamily C: 104504230, 104516609; cytochrome P450 family 2 subfamily J: 104505453, 104509239; cytochrome P450 family 3 subfamily A: 104510560, 104510695.
  12(13)-EpOME <=> Linoleate. Linoleate + Oxygen + NADPH + H+ <=> 12(13)-EpOME + NADP+ + H2O (R07056, EC 1.14.14.1). Catalysed by cytochrome P450 family 2 subfamily C: 104504230, 104516609; cytochrome P450 family 2 subfamily J: 104505453, 104509239; cytochrome P450 family 3 subfamily A: 104510560, 104510695.
  1-(1-Alkenyl)-sn-glycero-3-phosphoethanolamine <=> O-1-Alk-1-enyl-2-acyl-sn-glycero-3-phosphoethanolamine. O-1-Alk-1-enyl-2-acyl-sn-glycero-3-phosphoethanolamine + H2O <=> 1-(1-Alkenyl)-sn-glycero-3-phosphoethanolamine + Carboxylate (R07379, EC 3.1.1.4). Catalysed by secretory phospholipase A2: PLA2G1B, 104504801, 104505489, 104505544, PLA2G12B, 104513009, PLA2G12A; cytosolic phospholipase A2: PLA2G4F, PLA2G4B, 104512214, PLA2G4A, 104515571, 104515572, 104515573, 104515574, 104515575; calcium-independent phospholipase A2: PLA2G6.
  1-(1-Alkenyl)-sn-glycero-3-phosphoethanolamine <=> 1-(1-Alkenyl)-sn-glycerol. 1-(1-Alkenyl)-sn-glycero-3-phosphoethanolamine + H2O <=> 1-(1-Alkenyl)-sn-glycerol + Ethanolamine phosphate (R07380, EC 3.1.4.-). Catalysed by ectonucleotide pyrophosphatase/phosphodiesterase family member 6: ENPP6 (104506928).
  1-(1-Alkenyl)-sn-glycero-3-phosphoethanolamine <=> 1-(1-Alkenyl)-sn-glycero-3-phosphate. 1-(1-Alkenyl)-sn-glycero-3-phosphoethanolamine + H2O <=> 1-(1-Alkenyl)-sn-glycero-3-phosphate + Ethanolamine (R07388, EC 3.1.4.39). Catalysed by ectonucleotide pyrophosphatase/phosphodiesterase family member 2: ENPP2 (104504112); lysophospholipase D: GDPD1 (104504000).
  9-cis-Retinal <=> 9-cis-Retinoic acid. 9-cis-Retinal + Oxygen + H2O <=> 9-cis-Retinoic acid + Hydrogen peroxide (R08384, EC 1.2.3.1). Catalysed by aldehyde oxidase: AOX1.
  9-cis-Retinal <=> 9-cis-Retinoic acid. 9-cis-Retinal + NAD+ + H2O <=> 9-cis-Retinoic acid + NADH + H+ (R08385, EC 1.2.1.36). Catalysed by retinal dehydrogenase: 104504311, ALDH1A3, 104516714.
  9-cis-Retinol <=> 9-cis-Retinal. 9-cis-Retinol + NADP+ <=> 9-cis-Retinal + NADPH + H+ (R08383, EC 1.1.1.-). Catalysed by retinol dehydrogenase 12: 104506806.
  Allopregnanolone <=> 5alpha-Pregnane-3alpha,17alpha-diol-20-one. Allopregnanolone + [Reduced NADPH---hemoprotein reductase] + Oxygen <=> 5alpha-Pregnane-3alpha,17alpha-diol-20-one + [Oxidized NADPH---hemoprotein reductase] + H2O (R13213, EC 1.14.14.19). Catalysed by steroid 17alpha-monooxygenase / 17alpha-hydroxyprogesterone deacetylase: 104508633.
  Links Long-chain acyl-CoA and CoA. Long-chain acyl-CoA + H2O <=> Long-chain fatty acid + CoA (R09450, EC 3.1.2.2). Catalysed by acyl-coenzyme A thioesterase 7: ACOT7; acyl-coenzyme A thioesterase MBLAC2: MBLAC2 (104517266).
  Phosphatidylinositol-3,4,5-trisphosphate <=> 1-Phosphatidyl-1D-myo-inositol 3,4-bisphosphate. Phosphatidylinositol-3,4,5-trisphosphate + H2O <=> 1-Phosphatidyl-1D-myo-inositol 3,4-bisphosphate + Orthophosphate (R09827, EC 3.1.3.36, 3.1.3.86). Catalysed by phosphatidylinositol-3,4,5-trisphosphate 5-phosphatase 1: INPP5D (104514983); phosphatidylinositol-3,4,5-trisphosphate 5-phosphatase 2: INPPL1 (104506734); inositol polyphosphate 5-phosphatase INPP5E: INPP5E; synaptojanin: SYNJ1, SYNJ2.
  Leukotriene C4 <=> Leukotriene D4. Leukotriene C4 + H2O <=> Leukotriene D4 + L-Glutamate (R09875, EC 3.4.19.14). Catalysed by gamma-glutamyltranspeptidase / glutathione hydrolase / leukotriene-C4 hydrolase: GGT1, GGT5.
  2,3-Epoxymenaquinone <=> Menaquinone. 2,3-Epoxymenaquinone + Dithiothreitol <=> Menaquinone + Oxidized dithiothreitol + H2O (R09992, EC 1.17.4.4). Catalysed by vitamin-K-epoxide reductase (warfarin-sensitive): VKORC1L1.
  N-Acetylaspartylglutamylglutamate <=> N-Acetylaspartylglutamate. N-Acetylaspartylglutamylglutamate + H2O <=> N-Acetylaspartylglutamate + L-Glutamate (R10688, EC 3.4.17.21). Catalysed by glutamate carboxypeptidase II (folate hydrolase 1): 104502622.
  N-Acetylaspartylglutamate <=> N-Acetyl-L-aspartate. ATP + N-Acetyl-L-aspartate + L-Glutamate <=> ADP + Orthophosphate + N-Acetylaspartylglutamate (R10678, EC 6.3.2.41). Catalysed by beta-citrylglutamate/N-acetylaspartylglutamate synthase: RIMKLB.
  N-Acetylaspartylglutamate <=> N-Acetyl-L-aspartate. N-Acetylaspartylglutamate + H2O <=> N-Acetyl-L-aspartate + L-Glutamate (R10687, EC 3.4.17.21). Catalysed by glutamate carboxypeptidase II (folate hydrolase 1): 104502622.
  Very-long-chain (3R)-3-hydroxyacyl-CoA <=> Very-long-chain 3-oxoacyl-CoA. Very-long-chain (3R)-3-hydroxyacyl-CoA + NADP+ <=> Very-long-chain 3-oxoacyl-CoA + NADPH + H+ (R10826, EC 1.1.1.330). Catalysed by 17beta-estradiol 17-dehydrogenase / very-long-chain 3-oxoacyl-CoA reductase: HSD17B12.
  Very-long-chain (3R)-3-hydroxyacyl-CoA <=> Very-long-chain trans-2,3-dehydroacyl-CoA. Very-long-chain (3R)-3-hydroxyacyl-CoA <=> Very-long-chain trans-2,3-dehydroacyl-CoA + H2O (R10827, EC 4.2.1.134). Catalysed by very-long-chain (3R)-3-hydroxyacyl-CoA dehydratase: HACD2 (104511942), HACD1 (104513577), HACD4 (104517037), HACD3 (104517122).
  1-Phosphatidyl-1D-myo-inositol 3,5-bisphosphate <=> 1-Phosphatidyl-1D-myo-inositol 5-phosphate. 1-Phosphatidyl-1D-myo-inositol 3,5-bisphosphate + H2O <=> 1-Phosphatidyl-1D-myo-inositol 5-phosphate + Orthophosphate (R10928, EC 3.1.3.95). Catalysed by myotubularin: MTM1; myotubularin-related protein 1/2: MTMR1 (104508103), MTMR2 (104516924); myotubularin-related protein 3/4: MTMR4 (104506777), MTMR3 (104516384); myotubularin-related protein 6/7/8: MTMR7 (104502532), MTMR6 (104503758), MTMR8 (104513353).
  1-Phosphatidyl-1D-myo-inositol 5-phosphate <=> 1-Phosphatidyl-D-myo-inositol 4,5-bisphosphate. ATP + 1-Phosphatidyl-1D-myo-inositol 5-phosphate <=> ADP + 1-Phosphatidyl-D-myo-inositol 4,5-bisphosphate (R05803, EC 2.7.1.149). Catalysed by 1-phosphatidylinositol-5-phosphate 4-kinase: 104507371, PIP4K2B (104511223).
  (S)-2-Aminobutanoate <=> 2-Oxobutanoate. (S)-2-Aminobutanoate + 2-Oxoglutarate <=> 2-Oxobutanoate + L-Glutamate (R10991, EC 2.6.1.42). Catalysed by branched-chain amino acid aminotransferase: BCAT1.
  (S)-2-Aminobutanoate <=> 2-Oxobutanoate. L-Alanine + 2-Oxobutanoate <=> Pyruvate + (S)-2-Aminobutanoate (R10992, EC 2.6.1.44). Catalysed by alanine-glyoxylate transaminase / (R)-3-amino-2-methylpropionate-pyruvate transaminase: AGXT2.
  (S)-2-Aminobutanoate <=> gamma-L-Glutamyl-L-2-aminobutyrate. ATP + L-Glutamate + (S)-2-Aminobutanoate <=> ADP + Orthophosphate + gamma-L-Glutamyl-L-2-aminobutyrate (R10993, EC 6.3.2.2). Catalysed by glutamate---cysteine ligase catalytic subunit: GCLC; glutamate---cysteine ligase regulatory subunit: GCLM.
  gamma-L-Glutamyl-L-2-aminobutyrate <=> Ophthalmate. ATP + gamma-L-Glutamyl-L-2-aminobutyrate + Glycine <=> ADP + Orthophosphate + Ophthalmate (R10994, EC 6.3.2.3). Catalysed by glutathione synthase: GSS.
  Polyprenol <=> Dolichol. Dolichol + NADP+ <=> Polyprenol + NADPH + H+ (R12299, EC 1.3.1.94). Catalysed by 3-oxo-5-alpha-steroid 4-dehydrogenase 3 / polyprenol reductase: SRD5A3.
  Dolichol <=> Dolichyl phosphate. CTP + Dolichol <=> CDP + Dolichyl phosphate (R01018, EC 2.7.1.108). Catalysed by dolichol kinase: DOLK (104504836).
  Dolichal <=> ditrans,polycis-Polyprenal. Dolichal + NADP+ <=> ditrans,polycis-Polyprenal + NADPH + H+ (R13444, EC 1.3.1.94). Catalysed by 3-oxo-5-alpha-steroid 4-dehydrogenase 3 / polyprenol reductase: SRD5A3.
  C22972 <=> C22966 + Hexadecanoic acid. C22972 + H2O <=> C22966 + Hexadecanoic acid (R12687, EC 3.-.-.-). Catalysed by GPI inositol-deacylase: PGAP1.
  Type II A antigen <=> III3,IV2Fuca,IV3GalNAca-nLc4-Cer. Type II A antigen + GDP-L-fucose <=> III3,IV2Fuca,IV3GalNAca-nLc4-Cer + GDP (R13173, EC 2.4.1.65). Catalysed by galactoside 3(4)-fucosyltransferase 3: 104507394.
  5alpha-Pregnane-3,20-dione <=> 5alpha-Pregnan-17alpha-ol-3,20-dione. 5alpha-Pregnane-3,20-dione + [Reduced NADPH---hemoprotein reductase] + Oxygen <=> 5alpha-Pregnan-17alpha-ol-3,20-dione + [Oxidized NADPH---hemoprotein reductase] + H2O (R13212, EC 1.14.14.19). Catalysed by steroid 17alpha-monooxygenase / 17alpha-hydroxyprogesterone deacetylase: 104508633.
  (GlcN)1 (Man)3 (EtN)2 (P)2 (protein)1 (Ino-P)1 <=> (GalNAc)1 (GlcN)1 (Man)3 (EtN)2 (P)2 (protein)1 (Ino-P)1. UDP-N-acetyl-D-galactosamine + G13046 <=> UDP + G13350 (R13390). Catalysed by post-GPI attachment to proteins factor 4: PGAP4 (104509019).
  21-Deoxycortisol <=> 11beta-Hydroxyandrost-4-ene-3,17-dione. 21-Deoxycortisol + [Reduced NADPH---hemoprotein reductase] + Oxygen <=> 11beta-Hydroxyandrost-4-ene-3,17-dione + Acetate + [Oxidized NADPH---hemoprotein reductase] + H2O (R13460, EC 1.14.14.32). Catalysed by steroid 17alpha-monooxygenase / 17alpha-hydroxyprogesterone deacetylase: 104508633.
  Acyl-[acyl-carrier protein] + Malonyl-[acyl-carrier protein] <=> 3-Oxoacyl-[acyl-carrier protein] + CO2 + Acyl-carrier protein (R02768, EC 2.3.1.179). Catalysed by 3-oxoacyl-[acyl-carrier-protein] synthase II: OXSM.

## Other genes on the map
  104510447: cytochrome b-c1 complex subunit Rieske, mitochondrial [K00411; EC 7.1.1.8]
  104503613: cytochrome b-c1 complex subunit 1, mitochondrial [K00414]
  104513248: cytochrome b-c1 complex subunit 2, mitochondrial [K00415]
  104503077: cytochrome b-c1 complex subunit 8 [K00418]
  104513160: cytochrome b-c1 complex subunit 10 [K00420]
  SCD (104507034): acyl-CoA desaturase [K00507; EC 1.14.19.1]
  SCD5 (104516879): stearoyl-CoA desaturase 5 [K00507; EC 1.14.19.1]
  104506026: galactosylgalactosylxylosylprotein 3-beta-glucuronosyltransferase 1 [K00735; EC 2.4.1.135]
  104514038: galactosylgalactosylxylosylprotein 3-beta-glucuronosyltransferase 1-like [K00735; EC 2.4.1.135]
  ST6GAL2 (104507288): LOW QUALITY PROTEIN: beta-galactoside alpha-2,6-sialyltransferase 2 [K00779; EC 2.4.3.1]
  ATP4B (104502662): potassium-transporting ATPase subunit beta [K01543; EC 7.2.2.19]
  ATP12A (104508395): potassium-transporting ATPase alpha chain 2 [K01544; EC 7.2.2.19]
  GLCE (104512065): D-glucuronyl C5-epimerase [K01793; EC 5.1.3.17]
  ATP5PB (104504509): ATP synthase F(0) complex subunit B1, mitochondrial [K02127]
  ATP5MC1 (104505505): ATP synthase F(0) complex subunit C1, mitochondrial [K02128]
  ATP5MC3 (104516874): ATP synthase F(0) complex subunit C3, mitochondrial [K02128]
  ATP5MF (104513121): ATP synthase subunit f, mitochondrial [K02130]
  ATP5PF (104506684): ATP synthase-coupling factor 6, mitochondrial [K02131]
  ATP5F1A (104512750): LOW QUALITY PROTEIN: ATP synthase subunit alpha, mitochondrial [K02132]
  ATP5F1E (104509617): ATP synthase subunit epsilon, mitochondrial [K02135]
  ATP5F1C (104504439): ATP synthase subunit gamma, mitochondrial isoform X1 [K02136]
  ATP5PO (104513548): ATP synthase subunit O, mitochondrial [K02137]
  ATP5PD (104512220): ATP synthase subunit d, mitochondrial [K02138]
  ATP6V1H (104511440): V-type proton ATPase subunit H [K02144]
  ATP6V1A (104514022): V-type proton ATPase catalytic subunit [K02145; EC 7.1.2.2]
  ATP6V0D1 (104506432): V-type proton ATPase subunit d 1 [K02146]
  104512463: V-type proton ATPase subunit d 2 [K02146]
  ATP6V1B2 (104515706): V-type proton ATPase subunit B, brain isoform [K02147]
  ATP6V1C1 (104508221): V-type proton ATPase subunit [K02148]
  ATP6V1D (104511124): V-type proton ATPase subunit [K02149]
  ATP6V1E1 (104504574): V-type proton ATPase subunit E 1 [K02150]
  ATP6V1G1 (104508518): V-type proton ATPase subunit G 1 [K02152]
  ATP6V1G3 (104509806): V-type proton ATPase subunit G 3 [K02152]
  ATP6V0E1 (104513500): V-type proton ATPase subunit e 1 [K02153]
  ATP6V0A2 (104504504): V-type proton ATPase 116 kDa subunit a isoform 2 [K02154]
  ATP6V0A4 (104508842): V-type proton ATPase 116 kDa subunit a isoform 4 [K02154]
  104516549: V-type proton ATPase 116 kDa subunit a isoform 1 [K02154]
  ATP6V0C (104505320): V-type proton ATPase 16 kDa proteolipid subunit [K02155]
  104513876: cytochrome c oxidase assembly protein COX11, mitochondrial [K02258]
  104504638: cytochrome c oxidase subunit 4 isoform 1, mitochondrial [K02263]
  104513047: cytochrome c oxidase subunit 5A, mitochondrial [K02264]
  104503551: cytochrome c oxidase subunit 6A1, mitochondrial [K02266]
  104504360: cytochrome c oxidase subunit 6C [K02268]
  COX7A2L (104512207): cytochrome c oxidase subunit 7A-related protein, mitochondrial [K02270]
  104513405: cytochrome c oxidase subunit 7A2, mitochondrial-like [K02270]
  104513457: cytochrome c oxidase subunit 7B, mitochondrial-like [K02271]
  104505246: cytochrome c oxidase subunit 7C, mitochondrial [K02272]
  GNPDA2 (104504612): glucosamine-6-phosphate isomerase 2 isoform X1 [K02564; EC 3.5.99.6]
  104513824: glucosamine-6-phosphate isomerase 1 [K02564; EC 3.5.99.6]
  NDST1 (104515379): LOW QUALITY PROTEIN: bifunctional heparan sulfate N-deacetylase/N-sulfotransferase 1 [K02576; EC 3.5.1.-, 2.8.2.8]
  NDST2 (104510451): bifunctional heparan sulfate N-deacetylase/N-sulfotransferase 2 [K02577; EC 3.5.1.-, 2.8.2.8]
  104509145: LOW QUALITY PROTEIN: bifunctional heparan sulfate N-deacetylase/N-sulfotransferase 3-like [K02578; EC 3.5.1.-, 2.8.2.8]
  NDST4 (104513579): bifunctional heparan sulfate N-deacetylase/N-sulfotransferase 4 [K02579; EC 3.5.1.-, 2.8.2.8]
  SLC33A1 (104515936): acetyl-coenzyme [K03372; EC 2.3.1.-]
  ATP6V0B (104512464): V-type proton ATPase 21 kDa proteolipid subunit [K03661]
  ATP6AP1 (104509704): V-type proton ATPase subunit S1 [K03662]
  ST3GAL6 (104511001): type 2 lactosamine alpha-2,3-sialyltransferase isoform X1 [K03792; EC 2.4.3.6]
  NDUFS6 (104515239): NADH dehydrogenase [ubiquinone] iron-sulfur protein 6, mitochondrial [K03939]
  NDUFV3 (104512884): NADH dehydrogenase [ubiquinone] flavoprotein 3, mitochondrial [K03944]
  COXFA4 (104511802): cytochrome c oxidase subunit NDUFA4 [K03948]
  NDUFA5 (104504737): NADH dehydrogenase [ubiquinone] 1 alpha subcomplex subunit 5 [K03949]
  NDUFA6 (104512798): NADH dehydrogenase [ubiquinone] 1 alpha subcomplex subunit 6 [K03950]
  NDUFA7 (104503776): NADH dehydrogenase [ubiquinone] 1 alpha subcomplex subunit 7 [K03951]
  NDUFA8 (104510511): NADH dehydrogenase [ubiquinone] 1 alpha subcomplex subunit 8 [K03952]
  NDUFA9 (104502738): NADH dehydrogenase [ubiquinone] 1 alpha subcomplex subunit 9, mitochondrial [K03953]
  NDUFA10 (104508578): NADH dehydrogenase [ubiquinone] 1 alpha subcomplex subunit 10, mitochondrial [K03954]
  NDUFA11 (104509745): NADH dehydrogenase [ubiquinone] 1 alpha subcomplex subunit 11 [K03956]
  NDUFB1 (104505087): NADH dehydrogenase [ubiquinone] 1 beta subcomplex subunit 1 [K03957]
  NDUFB3 (104505268): NADH dehydrogenase [ubiquinone] 1 beta subcomplex subunit 3 [K03959]
  NDUFB4 (104512741): NADH dehydrogenase [ubiquinone] 1 beta subcomplex subunit 4 [K03960]
  NDUFB5 (104513502): NADH dehydrogenase [ubiquinone] 1 beta subcomplex subunit 5, mitochondrial [K03961]
  NDUFB6 (104504406): NADH dehydrogenase [ubiquinone] 1 beta subcomplex subunit 6 [K03962]
  NDUFB8 (104504539): NADH dehydrogenase [ubiquinone] 1 beta subcomplex subunit 8, mitochondrial [K03964]
  NDUFB9 (104504201): NADH dehydrogenase [ubiquinone] 1 beta subcomplex subunit 9 [K03965]
  NDUFB10 (104503282): NADH dehydrogenase [ubiquinone] 1 beta subcomplex subunit 10 [K03966]
  104503309: NADH dehydrogenase [ubiquinone] 1 subunit C2-like [K03968]
  PIGK (104503144): LOW QUALITY PROTEIN: GPI-anchor transamidase [K05290]
  PIGS (104509282): GPI transamidase component PIG-S [K05291]
  PIGT (104512706): GPI transamidase component PIG-T [K05292]
  PIGU (104513464): phosphatidylinositol glycan anchor biosynthesis class U protein [K05293]
  104505173: cytochrome c [K08738]
  104514665: LOW QUALITY PROTEIN: beta-1,4-N-acetylgalactosaminyltransferase 3-like [K09656; EC 2.4.1.244]
  CHST8 (104505398): carbohydrate sulfotransferase 8 [K09672; EC 2.8.2.-]
  CHST9 (104509169): carbohydrate sulfotransferase 9 [K09673; EC 2.8.2.-]
  CHST10 (104511911): carbohydrate sulfotransferase 10 [K09674; EC 2.8.2.-]
  104502732: fatty acid desaturase 1-like [K10224; EC 1.14.19.44]
  104504142: fatty acid desaturase 1-like [K10224; EC 1.14.19.44]
  104505341: fatty acid desaturase 1-like [K10224; EC 1.14.19.44]
  NDUFA12 (104510087): NADH dehydrogenase [ubiquinone] 1 alpha subcomplex subunit 12 [K11352]
  PDHX (104516762): pyruvate dehydrogenase protein X component, mitochondrial [K13997]
  PFKFB2 (104504605): 6-phosphofructo-2-kinase/fructose-2, 6-bisphosphatase 2 isoform X1 [K19029; EC 2.7.1.105, 3.1.3.46]
  104514753: 6-phosphofructo-2-kinase/fructose-2, 6-bisphosphatase 4 isoform X1 [K19030; EC 2.7.1.105, 3.1.3.46]

## Modules complete in this genome
  Steroid hormone biosynthesis, cholesterol => pregnenolone => progesterone (M00107)
  C19/C18-Steroid hormone biosynthesis, pregnenolone => androstenedione => estrone (M00110)
  GABA (gamma-Aminobutyrate) shunt (M00027)
  Thyroid hormone biosynthesis, tyrosine => triiodothyronine/thyroxine (M00043)
  C10-C20 isoprenoid biosynthesis, non-plant eukaryotes (M00367)
  Ubiquinone biosynthesis, eukaryotes, 4-hydroxybenzoate + polyprenyl-PP => ubiquinone (M00128)
  Adenine ribonucleotide biosynthesis, IMP => ADP,ATP (M00049)
  Pyrimidine ribonucleotide biosynthesis, UMP => UDP/UTP,CDP/CTP (M00052)
  Inositol phosphate metabolism, PI=> PIP2 => Ins(1,4,5)P3 => Ins(1,3,4,5)P4 (M00130)
  Inositol phosphate metabolism, Ins(1,3,4)P3 => phytate (M00132)
  Polyamine biosynthesis, arginine => ornithine => putrescine (M00134)
  beta-Oxidation, acyl-CoA synthesis (M00086)
  GABA biosynthesis, eukaryotes, putrescine => GABA (M00135)
  Lactosylceramide biosynthesis (M00066)
  C1-unit interconversion, eukaryotes (M00141)
  Glycosaminoglycan biosynthesis, chondroitin sulfate backbone (M00058)
  Glycosaminoglycan biosynthesis, heparan sulfate backbone (M00059)
  Cysteine biosynthesis, homocysteine + serine => cysteine (M00338)
  Tyrosine degradation, tyrosine => homogentisate (M00044)
  Histidine degradation, histidine => N-formiminoglutamate => glutamate (M00045)
  Glycolysis, core module involving three-carbon compounds (M00002)
  Gluconeogenesis, oxaloacetate => fructose-6P (M00003)
  Pentose phosphate pathway (Pentose phosphate cycle) (M00004)
  PRPP biosynthesis, ribose-5P => PRPP (M00005)
  Pentose phosphate pathway, oxidative phase, glucose-6P => ribulose-5P (M00006)
  Glycolysis (Embden-Meyerhof pathway), glucose => pyruvate (M00001)
  Glutathione biosynthesis, glutamate => glutathione (M00118)
  Fatty acid elongation in endoplasmic reticulum (M00415)
  Pentose phosphate pathway, non-oxidative phase, fructose-6P => ribose-5P (M00007)
  Proline biosynthesis, glutamate => proline (M00015)
  Acylglycerol degradation (M00098)
  Sphingosine biosynthesis (M00099)
  UDP-Glc biosynthesis, Glc => UDP-Glc (M00549)
  Betaine biosynthesis, choline => betaine (M00555)
  Sulfoglycolipids biosynthesis, ceramide/1-alkyl-2-acylglycerol => sulfatide/seminolipid (M00067)
  Glycosphingolipid biosynthesis, ganglio series, LacCer => GT3 (M00069)
  Glycosphingolipid biosynthesis, lacto-series, LacCer => Lc4Cer (M00070)
  Glycosphingolipid biosynthesis, neolacto-series, LacCer => nLc4Cer (M00071)
  N-glycosylation by oligosaccharyltransferase (M00072)
  N-glycan biosynthesis, complex type (M00075)
  Keratan sulfate degradation (M00079)
  Fatty acid biosynthesis, initiation (M00082)
  Fatty acid biosynthesis, elongation (M00083)
  Pyruvate oxidation, pyruvate => acetyl-CoA (M00307)
  beta-Oxidation (M00087)
  Triacylglycerol biosynthesis (M00089)
  Phosphatidylcholine (PC) biosynthesis, choline => PC (M00090)
  Phosphatidylcholine (PC) biosynthesis, PE => PC (M00091)
  Ceramide biosynthesis (M00094)
  Tetrahydrobiopterin biosynthesis, GTP => BH4 (M00842)
  Glycogen degradation, glycogen => glucose-6P (M00855)
  Molybdenum cofactor biosynthesis, GTP => molybdenum cofactor (M00880)
  UDP-GlcNAc biosynthesis, eukaryotes, Fru-6P => UDP-GlcNAc (M00892)
  Proline degradation, proline => glutamate (M00970)
  Proline metabolism (M00972)
  CMP-Neu5Ac/Neu5Gc biosynthesis, animals, UDP-GlcNAc => CMP-Neu5Ac => CMP-Neu5Gc (M00955)
  Betaine metabolism, animals, betaine => glycine (M00974)
  Adenine ribonucleotide degradation, AMP => Urate (M00958)
  GDP-Man biosynthesis, Man => GDP-Man (M01015)
  GDP-Man biosynthesis, Fru-6P => GDP-Man (M01000)
  C19-Steroid hormone biosynthesis, pregnenolone => testosterone => dihydrotestosterone (M00976)
